Exchange and demand reactions in Shigella flexneri 2a str. 2457T
Subsystem of Shigella_flexneri_2a_str._2457T_SEED_model (yw595/SEED), a genome-scale metabolic model of Shigella flexneri 2a str. 2457T. It holds 155 reactions.

Boundary reactions, extracellular, both ways: Urea; Thiamin; Deoxyinosine; Sorbitol; HYXN; L-Phenylalanine; Maltose; H2O; ala-L-glu-L; Deoxyuridine; Gly-Cys; D-glucose-6-phosphate; Myristic acid; GLUM; gly-pro-L; D-Serine; PAN; MOPS; Ursin; Cytidine; Thyminose; L-Glutamate; Gly-Phe; D-Ribose; Uracil; ethanesulfonate; Sucrose; L-Aspartate; Galactose; Ornithine; Melibiose; Gly-Tyr; Phosphate; Glycerol; Dulcose; D-Methionine; Fe2+; Mn2+; Guanosine; D-Mannose; L-Histidine; L-Serine; D-Mannitol; H+; Arsenite; GABA; D-Glucarate; Xylose; L-Proline; gamma-butyrobetaine; Glycine; Cu2+; methanesulfonate; Cd2+; L-Arginine; Molybdate; Hg2+; Cbl; Isethionate; Ala-His; Spermidine; D-Mucic acid; Cl-; Salicin; Adenosine; gly-glu-L; Maltohexaose; Deoxyguanosine; Formate; gly-asn-L; fe3; Nitrate; L-Glutamine; N-Acetyl-D-mannosamine; L-Cysteate; L-Rhamnose; (CH3)3N; Phenylpropanoate; L-Methionine S-oxide; Uridine; met-L-ala-L; Na+_Na; H2S2O3; L-Isoleucine; L-Tyrosine; Thymidine; Carnitine; Deoxycytidine; Vitamin B12r; Ca2+; D-Glucose; D-mannose-6-phosphate; gly-asp-L; (CH3)3NO; Glucuronate; Fumarate; L-Fucose 1-phosphate; L-Lactate; L-Methionine; Sulfate; Succinate; D-Alanine; D-Fructose; Amylotriose; Ferrichrome; Vitamin B12; L-Valine; 2-keto-3-deoxygluconate; L-Threonine; Nitrite; L-Tryptophan; 2-Oxoglutarate; NH3; L-Lysine; Gly-Met; Mg_Mg; ala-L-Thr-L; ocdca; Taurine; Zn2+; Gly-Leu; Co2+; Gly-Gln; Deoxyadenosine; L-Leucine; Ala-Leu; butanesulfonate; Nicotinamide ribonucleotide; D-Galactonate; O2; Palmitate; Cadaverine; CO2; Sulfoacetate; L-alanylglycine; K+; Arsenate; L-methionine R-oxide; D-Galacturonate; Glycerol-3-phosphate; BET; Glycolate; GLCN; ala-L-asp-L; TRHL; L-Malate; L-Arabinose; N-Acetyl-D-glucosamine; Putrescine; Inosine.
Boundary reactions, extracellular, both ways: Pb; Cys-Gly; Ala-Gln; hexanesulfonate.
Boundary reactions, cytosol, both ways: Biomass.